Path2Models BMID000000141421: Fatty acid biosynthesis
Organism: Bacillus cereus (strain ATCC 10987)
43 reactions and 26 genes.
The model assigns no subsystems; reactions are grouped by the KEGG pathway of their KEGG reaction, so a group may be only a fragment of its pathway. Arrows are two-way because the pipeline did not curate directions.

1. R07765 (MNXR1839_i), EC 1.3.1.93
   H(+) + NADH(2-) + (2E)-Octadecenoyl-[acp] ⇌ Octadecanoyl-[acyl-carrier protein] + NAD(+)  (intracellular)
   Genes: BCE_1339

2. Hexadecanoyl-[acyl-carrier protein]:malonyl-CoA C-acyltransferase(decarboxylating, oxoacyl- and enoyl-reducing) (MNXR1835_i), EC 1.3.1.9, 2.3.1.86
   H(+) + NADH(2-) + trans-Hexadec-2-enoyl-[acp] ⇌ NAD(+) + palmitoyl-[acyl-carrier protein]  (intracellular)
   Genes: BCE_1339

3. R07762 (MNXR36453_i), EC 2.3.1.179, 2.3.1.199, 2.3.1.41
   CO(2) + 3-Oxostearoyl-[acp] + holo-[acyl-carrier protein] ⇌ carboxyacetyl-[acyl-carrier protein] + palmitoyl-[acyl-carrier protein]  (intracellular)
   Genes: BCE_1294

4. Hexadecanoyl-[acyl-carrier protein:malonyl-CoA C-acyltransferase(decarboxylating, oxoacyl- and enoyl-reducing and thioester-hydrolysing) (MNXR1836_i), EC 1.3.1.10, 2.3.1.85
   H(+) + trans-Hexadec-2-enoyl-[acp] + NADPH ⇌ NADP(+) + palmitoyl-[acyl-carrier protein]  (intracellular)
   Genes: BCE_1339

5. R07763 (MNXR192_i), EC 1.1.1.100
   H(+) + 3-Oxostearoyl-[acp] + NADPH ⇌ 3-Hydroxyoctadecanoyl-[acp] + NADP(+)  (intracellular)
   Genes: BCE_0194 or BCE_2044 or BCE_3355 or BCE_3570 or BCE_3820 or BCE_3893 or BCE_4759

6. R07764 (MNXR148_i), EC 4.2.1.134
   H2O + (2E)-Octadecenoyl-[acp] ⇌ 3-Hydroxyoctadecanoyl-[acp]  (intracellular)
   Genes: BCE_2939 or BCE_5401

7. (3R)-3-Hydroxypalmitoyl-[acyl-carrier-protein]:NADP+ oxidoreductase (MNXR190_i), EC 1.1.1.100, 2.3.1.85, 2.3.1.86
   H(+) + 3-oxopalmitoyl-[acyl-carrier protein] + NADPH ⇌ (3R)-3-Hydroxypalmitoyl-[acyl-carrier protein] + NADP(+)  (intracellular)
   Genes: BCE_0194 or BCE_2044 or BCE_3355 or BCE_3570 or BCE_3820 or BCE_3893 or BCE_4759

8. (3R)-3-Hydroxypalmitoyl-[acyl-carrier-protein] hydro-lyase (MNXR146_i), EC 2.3.1.85, 2.3.1.86, 4.2.1.59, 4.2.1.61
   H2O + trans-Hexadec-2-enoyl-[acp] ⇌ (3R)-3-Hydroxypalmitoyl-[acyl-carrier protein]  (intracellular)
   Genes: BCE_2939 or BCE_5401

9. (3R)-3-Hydroxytetradecanoyl-[acyl-carrier-protein]:NADP+ oxidoreductase (MNXR188_i), EC 1.1.1.100, 2.3.1.85, 2.3.1.86
   H(+) + 3-Oxotetradecanoyl-[acp] + NADPH ⇌ (3R)-3-Hydroxytetradecanoyl-[acyl-carrier protein] + NADP(+)  (intracellular)
   Genes: BCE_0194 or BCE_2044 or BCE_3355 or BCE_3570 or BCE_3820 or BCE_3893 or BCE_4759

10. (3R)-3-Hydroxypalmitoyl-[acyl-carrier-protein] hydro-lyase (MNXR144_i), EC 2.3.1.85, 2.3.1.86, 4.2.1.59, 4.2.1.61
   H2O + trans-Tetradec-2-enoyl-[acp] ⇌ (3R)-3-Hydroxytetradecanoyl-[acyl-carrier protein]  (intracellular)
   Genes: BCE_2939 or BCE_5401

11. (3R)-3-Hydroxydodecanoyl-[acyl-carrier-protein]:NADP+ oxidoreductase (MNXR186_i), EC 1.1.1.100, 2.3.1.85, 2.3.1.86
   H(+) + 3-Oxododecanoyl-[acp] + NADPH ⇌ (R)-3-Hydroxydodecanoyl-[acp] + NADP(+)  (intracellular)
   Genes: BCE_0194 or BCE_2044 or BCE_3355 or BCE_3570 or BCE_3820 or BCE_3893 or BCE_4759

12. (3R)-3-Hydroxybutanoyl-[acyl-carrier-protein] hydro-lyase (MNXR142_i), EC 2.3.1.85, 2.3.1.86, 4.2.1.58, 4.2.1.59, 4.2.1.60, 4.2.1.61
   H2O + trans-Dodec-2-enoyl-[acp] ⇌ (R)-3-Hydroxydodecanoyl-[acp]  (intracellular)
   Genes: BCE_2939 or BCE_5401

13. (3R)-3-Hydroxydecanoyl-[acyl-carrier-protein]:NADP+ oxidoreductase (MNXR185_i), EC 1.1.1.100, 2.3.1.85, 2.3.1.86
   H(+) + 3-Oxodecanoyl-[acp] + NADPH ⇌ (3R)-3-Hydroxydecanoyl-[acyl-carrier protein] + NADP(+)  (intracellular)
   Genes: BCE_0194 or BCE_2044 or BCE_3355 or BCE_3570 or BCE_3820 or BCE_3893 or BCE_4759

14. (3R)-3-Hydroxybutanoyl-[acyl-carrier-protein] hydro-lyase (MNXR141_i), EC 2.3.1.85, 2.3.1.86, 4.2.1.58, 4.2.1.59, 4.2.1.60, 4.2.1.61
   H2O + trans-Dec-2-enoyl-[acp] ⇌ (3R)-3-Hydroxydecanoyl-[acyl-carrier protein]  (intracellular)
   Genes: BCE_2939 or BCE_5401

15. (3R)-3-Hydroxyoctanoyl-[acyl-carrier-protein]:NADP+ oxidoreductase (MNXR196_i), EC 1.1.1.100, 2.3.1.85, 2.3.1.86
   H(+) + 3-Oxooctanoyl-[acp] + NADPH ⇌ (3R)-3-Hydroxyoctanoyl-[acyl-carrier protein] + NADP(+)  (intracellular)
   Genes: BCE_0194 or BCE_2044 or BCE_3355 or BCE_3570 or BCE_3820 or BCE_3893 or BCE_4759

16. (3R)-3-Hydroxybutanoyl-[acyl-carrier-protein] hydro-lyase (MNXR152_i), EC 2.3.1.85, 2.3.1.86, 4.2.1.58, 4.2.1.59, 4.2.1.61
   H2O + trans-Oct-2-enoyl-[acp] ⇌ (3R)-3-Hydroxyoctanoyl-[acyl-carrier protein]  (intracellular)
   Genes: BCE_2939 or BCE_5401

17. (3R)-3-Hydroxyhexanoyl-[acyl-carrier-protein]:NADP+ oxidoreductase (MNXR195_i), EC 1.1.1.100, 2.3.1.85, 2.3.1.86
   H(+) + 3-Oxohexanoyl-[acp] + NADPH ⇌ (R)-3-Hydroxyhexanoyl-[acp] + NADP(+)  (intracellular)
   Genes: BCE_0194 or BCE_2044 or BCE_3355 or BCE_3570 or BCE_3820 or BCE_3893 or BCE_4759

18. (3R)-3-Hydroxybutanoyl-[acyl-carrier-protein] hydro-lyase (MNXR151_i), EC 2.3.1.85, 2.3.1.86, 4.2.1.58, 4.2.1.59
   H2O + trans-Hex-2-enoyl-[acp] ⇌ (R)-3-Hydroxyhexanoyl-[acp]  (intracellular)
   Genes: BCE_2939 or BCE_5401

19. (3R)-3-Hydroxybutanoyl-[acyl-carrier protein]:NADP+ oxidoreductase (MNXR15709_i), EC 1.1.1.100, 2.3.1.85, 2.3.1.86
   H(+) + acetoacetyl-[acyl-carrier protein] + NADPH ⇌ NADP(+) + (3R)-3-Hydroxybutanoyl-[acyl-carrier protein]  (intracellular)
   Genes: BCE_0194 or BCE_2044 or BCE_3355 or BCE_3570 or BCE_3820 or BCE_3893 or BCE_4759

20. (3R)-3-Hydroxybutanoyl-[acyl-carrier-protein] hydro-lyase (MNXR7646_i), EC 4.2.1.58, 4.2.1.59
   H2O + But-2-enoyl-[acyl-carrier protein] ⇌ (3R)-3-Hydroxybutanoyl-[acyl-carrier protein]  (intracellular)
   Genes: BCE_2939 or BCE_5401

21. Tetradecanoyl-[acyl-carrier protein]:malonyl-CoA C-acyltransferase(decarboxylating, oxoacyl- and enoyl-reducing and thioester-hydrolysing) (MNXR1832_i), EC 1.3.1.10, 2.3.1.85
   H(+) + trans-Tetradec-2-enoyl-[acp] + NADPH ⇌ NADP(+) + myristoyl-[acyl-carrier protein]  (intracellular)
   Genes: BCE_1339

22. Tetradecanoyl-[acyl-carrier protein]:malonyl-[acyl-carrier-protein] C-acyltransferase (decarboxylating) (MNXR36129_i), EC 2.3.1.179, 2.3.1.180, 2.3.1.41, 2.3.1.85, 2.3.1.86
   CO(2) + 3-oxopalmitoyl-[acyl-carrier protein] + holo-[acyl-carrier protein] ⇌ carboxyacetyl-[acyl-carrier protein] + myristoyl-[acyl-carrier protein]  (intracellular)
   Genes: BCE_1294

23. Acyl-[acyl-carrier-protein]:malonyl-[acyl-carrier-protein] C-acyltransferase (decarboxylating) (MNXR36022_i), EC 2.3.1.179, 2.3.1.180, 2.3.1.41, 2.3.1.85, 2.3.1.86
   acetyl-[acyl-carrier protein] + carboxyacetyl-[acyl-carrier protein] ⇌ acetoacetyl-[acyl-carrier protein] + CO(2) + holo-[acyl-carrier protein]  (intracellular)
   Genes: BCE_1293 or BCE_1914 or BCE_1294

24. acetyl-CoA:[acyl-carrier-protein] S-acetyltransferase (MNXR35617_i), EC 2.3.1.179, 2.3.1.180, 2.3.1.38, 2.3.1.41, 2.3.1.85, 2.3.1.86
   CoA + acetyl-[acyl-carrier protein] ⇌ acetyl-CoA(4-) + holo-[acyl-carrier protein]  (intracellular)
   Genes: BCE_1293 or BCE_1914

25. dodecanoyl-[acyl-carrier-protein]:malonyl-[acyl-carrier-protein] C-acyltransferase (decarboxylating) (MNXR54913_i), EC 2.3.1.179, 2.3.1.180, 2.3.1.41, 2.3.1.85, 2.3.1.86
   CO(2) + 3-Oxotetradecanoyl-[acp] + holo-[acyl-carrier protein] ⇌ carboxyacetyl-[acyl-carrier protein] + a dodecanoyl-[acp]  (intracellular)
   Genes: BCE_1294

26. Dodecanoyl-[acyl-carrier protein]:malonyl-CoA C-acyltransferase(decarboxylating, oxoacyl- and enoyl-reducing) (MNXR55308_i), EC 1.3.1.9, 2.3.1.86
   H(+) + NADH(2-) + trans-Dodec-2-enoyl-[acp] ⇌ a dodecanoyl-[acp] + NAD(+)  (intracellular)
   Genes: BCE_1339

27. Dodecanoyl-[acyl-carrier protein]: malonyl-CoA C-acyltransferase(decarboxylating, oxoacyl- and enoyl-reducing and thioester-hydrolysing) (MNXR55309_i), EC 1.3.1.10, 2.3.1.85
   H(+) + trans-Dodec-2-enoyl-[acp] + NADPH ⇌ NADP(+) + a dodecanoyl-[acp]  (intracellular)
   Genes: BCE_1339

28. Decanoyl-[acyl-carrier protein]:malonyl-CoA C-acyltransferase(decarboxylating, oxoacyl- and enoyl-reducing and thioester-hydrolysing) (MNXR1826_i), EC 1.3.1.10, 2.3.1.85
   H(+) + trans-Dec-2-enoyl-[acp] + NADPH ⇌ decanoyl-[acyl-carrier protein] + NADP(+)  (intracellular)
   Genes: BCE_1339

29. Decanoyl-[acyl-carrier protein]:malonyl-[acyl-carrier-protein] C-acyltransferase (decarboxylating) (MNXR36128_i), EC 2.3.1.179, 2.3.1.180, 2.3.1.41, 2.3.1.85, 2.3.1.86
   CO(2) + 3-Oxododecanoyl-[acp] + holo-[acyl-carrier protein] ⇌ decanoyl-[acyl-carrier protein] + carboxyacetyl-[acyl-carrier protein]  (intracellular)
   Genes: BCE_1294

30. Decanoyl-[acyl-carrier protein]:malonyl-CoA C-acyltransferase(decarboxylating, oxoacyl- and enoyl-reducing) (MNXR1825_i), EC 1.3.1.9, 2.3.1.86
   H(+) + NADH(2-) + trans-Dec-2-enoyl-[acp] ⇌ decanoyl-[acyl-carrier protein] + NAD(+)  (intracellular)
   Genes: BCE_1339

31. Tetradecanoyl-[acyl-carrier protein]:malonyl-CoA C-acyltransferase(decarboxylating, oxoacyl- and enoyl-reducing) (MNXR1831_i), EC 1.3.1.9, 2.3.1.86
   H(+) + NADH(2-) + trans-Tetradec-2-enoyl-[acp] ⇌ myristoyl-[acyl-carrier protein] + NAD(+)  (intracellular)
   Genes: BCE_1339

32. Octanoyl-[acyl-carrier protein]:malonyl-CoA C-acyltransferase(decarboxylating, oxoacyl- and enoyl-reducing) (MNXR1847_i), EC 1.3.1.9, 2.3.1.86
   H(+) + NADH(2-) + trans-Oct-2-enoyl-[acp] ⇌ NAD(+) + octanoyl-[acyl-carrier protein]  (intracellular)
   Genes: BCE_1339

33. Hexanoyl-[acyl-carrier protein]:malonyl-CoA C-acyltransferase(decarboxylating, oxoacyl- and enoyl-reducing) (MNXR1845_i), EC 1.3.1.9, 2.3.1.86
   H(+) + NADH(2-) + trans-Hex-2-enoyl-[acp] ⇌ Hexanoyl-[acp] + NAD(+)  (intracellular)
   Genes: BCE_1339

34. hexanoyl-[acyl-carrier protein]:malonyl-[acyl-carrier-protein] C-acyltransferase (decarboxylating) (MNXR36126_i), EC 2.3.1.179, 2.3.1.180, 2.3.1.41, 2.3.1.85, 2.3.1.86
   CO(2) + 3-Oxooctanoyl-[acp] + holo-[acyl-carrier protein] ⇌ carboxyacetyl-[acyl-carrier protein] + Hexanoyl-[acp]  (intracellular)
   Genes: BCE_1294

35. Hexanoyl-[acyl-carrier protein]:oxoacyl- and enoyl-reducing and thioester-hydrolysing) (MNXR1846_i), EC 1.3.1.10, 2.3.1.85
   H(+) + trans-Hex-2-enoyl-[acp] + NADPH ⇌ Hexanoyl-[acp] + NADP(+)  (intracellular)
   Genes: BCE_1339

36. Octanoyl-[acyl-carrier protein]:malonyl-CoA C-acyltransferase(decarboxylating, oxoacyl- and enoyl-reducing and thioester-hydrolysing) (MNXR1848_i), EC 1.3.1.10, 2.3.1.85
   H(+) + trans-Oct-2-enoyl-[acp] + NADPH ⇌ NADP(+) + octanoyl-[acyl-carrier protein]  (intracellular)
   Genes: BCE_1339

37. Butyryl-[acyl-carrier protein]:malonyl-CoA C-acyltransferase(decarboxylating, oxoacyl- and enoyl-reducing and thioester-hydrolysing) (MNXR1844_i), EC 1.3.1.10
   H(+) + But-2-enoyl-[acyl-carrier protein] + NADPH ⇌ Butyryl-[acp] + NADP(+)  (intracellular)
   Genes: BCE_1339

38. butyryl-[acyl-carrier protein]:malonyl-[acyl-carrier-protein] C-acyltransferase (decarboxylating) (MNXR36125_i), EC 2.3.1.179, 2.3.1.180, 2.3.1.41, 2.3.1.85, 2.3.1.86
   CO(2) + 3-Oxohexanoyl-[acp] + holo-[acyl-carrier protein] ⇌ carboxyacetyl-[acyl-carrier protein] + Butyryl-[acp]  (intracellular)
   Genes: BCE_1294

39. Butyryl-[acyl-carrier protein]:malonyl-CoA C-acyltransferase(decarboxylating, oxoacyl- and enoyl-reducing) (MNXR1843_i), EC 1.3.1.9, 2.3.1.86
   H(+) + NADH(2-) + But-2-enoyl-[acyl-carrier protein] ⇌ Butyryl-[acp] + NAD(+)  (intracellular)
   Genes: BCE_1339

40. Octanoyl-[acyl-carrier protein]:malonyl-[acyl-carrier-protein] C-acyltransferase (decarboxylating) (MNXR36127_i), EC 2.3.1.179, 2.3.1.180, 2.3.1.41, 2.3.1.85, 2.3.1.86
   CO(2) + 3-Oxodecanoyl-[acp] + holo-[acyl-carrier protein] ⇌ carboxyacetyl-[acyl-carrier protein] + octanoyl-[acyl-carrier protein]  (intracellular)
   Genes: BCE_1294

41. Malonyl-CoA:[acyl-carrier-protein] S-malonyltransferase (MNXR35619_i), EC 2.3.1.0, 2.3.1.39, 2.3.1.85, 2.3.1.86
   CoA + carboxyacetyl-[acyl-carrier protein] ⇌ malonyl-CoA(5-) + holo-[acyl-carrier protein]  (intracellular)
   Genes: BCE_3894

42. Acetyl-CoA:carbon-dioxide ligase (ADP-forming) (MNXR358_i), EC 6.4.1.2
   H(+) + malonyl-CoA(5-) + ADP + phosphate ⇌ acetyl-CoA(4-) + ATP + bicarbonate  (intracellular)
   Genes: BCE_2549 or BCE_2550 or BCE_3533 or BCE_4257 or BCE_4258 or BCE_4731 or BCE_4732

43. Palmitate:CoA ligase (AMP-forming) (MNXR2003_i), EC 6.2.1.12, 6.2.1.3
   diphosphate(3-) + AMP + palmitoyl-CoA ⇌ palmitate + CoA + ATP  (intracellular)
   Genes: BCE_0965 or BCE_1193 or BCE_3436 or BCE_3647 or BCE_4653